Pathway: Exopolysaccharide biosynthesis - Halomonas sp. TD01
KEGG pathway hbp00543
Organism: Halomonas sp. TD01 (Prokaryotes > Bacteria > other Gammaproteobacteria > Halomonas)
Projected from a reference pathway through KEGG orthologs, so not all of it need apply to this organism.
Class: Metabolism > Glycan biosynthesis and metabolism

Genes:
* HPTD01_3125: Biofilm PGA synthesis N-glycosyltransferase PgaC (EC [K11936; EC 2.4.1.-]
* HPTD01_3124: hypothetical protein [K11937]
* HPTD01_489: Serine acetyltransferase (EC [K00640; EC 2.3.1.30]
* HPTD01_2432: related to glycosyltransferase (PssD) [K25903]
